One subsystem of 2016_01_26_model (marichards/methanococcus), a genome-scale metabolic model of an organism or community that the file does not name: 13 reactions and 1 gene.

- H+ + 5-methyl-hexanoyl-ACP + Malonyl-acyl-carrierprotein- -> CO2 + ACP + 7-methyl-3-oxo-octanoyl-ACP in the cytosol. 5-methyl-hexanoyl-ACP:malonyl-[acyl-carrier-protein] C-acyltransferase (decarboxylating) (EC 2.3.1.0), encoded by mmp1211.
- H+ + Malonyl-acyl-carrierprotein- + 2-methylbutyryl-ACP -> CO2 + ACP + 4-methyl-3-oxo-hexanoyl-ACP in the cytosol. 4-methyl-3-oxo-hexanoyl-ACP:malonyl-[acyl-carrier-protein] C-acyltransferase (decarboxylating) (EC 2.3.1.0), encoded by mmp1211.
- H+ + Malonyl-acyl-carrierprotein- + 9-methyl-decanoyl-ACP -> CO2 + ACP + 11-methyl-3-oxo-dodecanoyl-ACP in the cytosol. 9-methyl-decanoyl-ACP:malonyl-[acyl-carrier-protein] C-acyltransferase (decarboxylating) (EC 2.3.1.0), encoded by mmp1211.
- H+ + Malonyl-acyl-carrierprotein- + 12-methyl-tetra-decanoyl-ACP -> CO2 + ACP + 14-methyl-3-oxo-hexa-decanoyl-ACP in the cytosol. 12-methyl-tetra-decanoyl-ACP:malonyl-[acyl-carrier-protein] C-acyltransferase (decarboxylating) (EC 2.3.1.0), encoded by mmp1211.
- H+ + Malonyl-acyl-carrierprotein- + 8-methyl-decanoyl-ACP -> CO2 + ACP + 10-methyl-3-oxo-dodecanoyl-ACP in the cytosol. 8-methyl-decanoyl-ACP:malonyl-[acyl-carrier-protein] C-acyltransferase (decarboxylating) (EC 2.3.1.0), encoded by mmp1211.
- H+ + Malonyl-acyl-carrierprotein- + isovaleryl-ACP -> CO2 + ACP + 5-methyl-3-oxo-hexanoyl-ACP in the cytosol. 3-methylbutanoyl-ACP:malonyl-[acyl-carrier-protein] C-acyltransferase (decarboxylating) (EC 2.3.1.0), encoded by mmp1211.
- H+ + Malonyl-acyl-carrierprotein- + 11-methyl-dodecanoyl-ACP -> CO2 + ACP + 13-methyl-3-oxo-tetra-decanoyl-ACP in the cytosol. 11-methyl-dodecanoyl-ACP:malonyl-[acyl-carrier-protein] C-acyltransferase (decarboxylating) (EC 2.3.1.0), encoded by mmp1211.
- H+ + Malonyl-acyl-carrierprotein- + 13-methyl-tetra-decanoyl-ACP -> CO2 + ACP + 15-methyl-3-oxo-hexa-decanoyl-ACP in the cytosol. 13-methyl-tetra-decanoyl-ACP:malonyl-[acyl-carrier-protein] C-acyltransferase (decarboxylating) (EC 2.3.1.0), encoded by mmp1211.
- H+ + Malonyl-acyl-carrierprotein- + 7-methyl-octanoyl-ACP -> CO2 + ACP + 9-methyl-3-oxo-decanoyl-ACP in the cytosol. 7-methyl-octanoyl-ACP:malonyl-[acyl-carrier-protein] C-acyltransferase (decarboxylating) (EC 2.3.1.0), encoded by mmp1211.
- H+ + Malonyl-acyl-carrierprotein- + 6-methyl-octanoyl-ACP -> CO2 + ACP + 8-methyl-3-oxo-decanoyl-ACP in the cytosol. 6-methyl-octanoyl-ACP:malonyl-[acyl-carrier-protein] C-acyltransferase (decarboxylating) (EC 2.3.1.0), encoded by mmp1211.
- CoA + apo-ACP -> ACP + Adenosine 3-5-bisphosphate in the cytosol. CoA:apo-[acyl-carrier-protein] pantetheinephosphotransferase (EC 2.7.8.7), no gene assigned. KEGG R01625.
- H+ + Malonyl-acyl-carrierprotein- + 10-methyl-dodecanoyl-ACP -> CO2 + ACP + 12-methyl-3-oxo-tetra-decanoyl-ACP in the cytosol. 10-methyl-dodecanoyl-ACP:malonyl-[acyl-carrier-protein] C-acyltransferase (decarboxylating) (EC 2.3.1.0), encoded by mmp1211.
- H+ + Malonyl-acyl-carrierprotein- + 4-methyl-hexanoyl-ACP -> CO2 + ACP + 6-methyl-3-oxo-octanoyl-ACP in the cytosol. 4-methyl-hexanoyl-ACP:malonyl-[acyl-carrier-protein] C-acyltransferase (decarboxylating) (EC 2.3.1.0), encoded by mmp1211.

Subsystem: Fatty Acid Biosynthesis